Path2Models BMID000000141379: Ethylbenzene degradation
Organism: Vibrio vulnificus (strain CMCP6)
1 reaction and 2 genes.
The model assigns no subsystems; reactions are grouped by the KEGG pathway of their KEGG reaction, so a group may be only a fragment of its pathway. Arrows are two-way because the pipeline did not curate directions.

1. R05506 (MNXR59866_i), EC 2.3.1.-, 2.3.1.16
   CoA + 3-oxo-3-phenylpropionyl-CoA ⇌ acetyl-CoA(4-) + benzoyl-CoA  (intracellular)
   Genes: VV1_0982 or VV1_1975